Histidine Biosynthesis in an organism or community that the file does not name
Subsystem of TBepi2057Balanced (celawson87/reverseEcology), a genome-scale metabolic model of an organism or community that the file does not name. It holds 6 reactions and 6 genes.

1. L-Histidinol-phosphate phosphohydrolase, EC 3.1.3.15
   H2O + L-histidinol-phosphate => H+ + Phosphate + L-Histidinol  (cytoplasm)
   Genes: kb|g.250088.CDS.514

2. L-Histidinol:NAD+ oxidoreductase, EC 1.1.1.23
   L-Histidinol + NAD <=> H+ + NADH + L-Histidinal  (cytoplasm)
   Genes: kb|g.250088.CDS.247

3. L-Histidinal:NAD+ oxidoreductase, EC 1.1.1.23
   H2O + NAD + L-Histidinal => 2 H+ + NADH + L-Histidine  (cytoplasm)
   Genes: kb|g.250088.CDS.247

4. D-erythro-1-(Imidazol-4-yl)glycerol 3-phosphate hydro-lyase, EC 4.2.1.19
   D-erythro-imidazol-glycerol-phosphate => H2O + imidazole acetol-phosphate  (cytoplasm)
   Genes: kb|g.250088.CDS.249

5. 1-(5-Phospho-D-ribosyl)-ATP:pyrophosphate phosphoribosyl-transferase, EC 2.4.2.17
   PPi + Phosphoribosyl-ATP => ATP + PRPP  (cytoplasm)
   Genes: kb|g.250088.CDS.139

6. Imidazole-glycerol-3-phosphate synthase, EC 2.4.2.-, 4.1.3.-, 4.3.2.10
   H+ + L-Glutamate + AICAR + D-erythro-imidazol-glycerol-phosphate => L-Glutamine + phosphoribulosylformimino-AICAR-phosphate  (cytoplasm)
   Genes: kb|g.250088.CDS.252 and kb|g.250088.CDS.250